Amino Acid Metabolism in Achromobacter xylosoxidans
Subsystem of Achromobacter xylosoxidans GCA_027529815.1 (cristalzucsd/Achromobacter_xylosoxidans), a genome-scale metabolic model of Achromobacter xylosoxidans. It holds 4 reactions.
The model file names no subsystems; reactions are grouped by the subsystem or pathway that their identifiers have in BiGG, VMH, KEGG or MetaCyc, so a group may be only a fragment of its pathway.

reaction | equation | compartment | EC | gene rule | PMID
AMPEP8: Aminopeptidase | H2O + Gly glu L ⇌ L-Glutamate + Glycine | cytoplasm | - | - | -
AMPEP12: Aminopeptidase | H2O + Gly asn L ⇌ Glycine + L-Asparagine | cytoplasm | - | - | -
AMPEP11: Aminopeptidase | H2O + Gly pro L → Glycine + L-Proline | cytoplasm | - | - | -
AMPEP13: Aminopeptidase | H2O + Ala L asp L ⇌ L-Aspartate + L-Alanine | cytoplasm | - | - | -